Cardiolipin Biosynthesis CL(a-13:0/a-15:0/18:2(9Z,11Z)/21:0) (SMP0359486)

Organism: Homo sapiens
Category: Metabolite Pathway / Metabolic

Summary
Cardiolipin (CL) is an important component of the inner mitochondrial membrane where it constitutes about 20% of the total lipid composition. It is essential for the optimal function of numerous enzymes that are involved in mitochondrial energy metabolism (Wikipedia). Cardiolipin biosynthesis occurs mainly in the mitochondria, but there also exists an alternative synthesis route for CDP-diacylglycerol that takes place in the endoplasmic reticulum. This second route may supplement this pathway. All membrane-localized enzymes are coloured dark green in the image. First, dihydroxyacetone phosphate (or glycerone phosphate) from glycolysis is used by the cytosolic enzyme glycerol-3-phosphate dehydrogenase [NAD(+)] to synthesize sn-glycerol 3-phosphate. Second, the mitochondrial outer membrane enzyme glycerol-3-phosphate acyltransferase esterifies an acyl-group to the sn-1 position of sn-glycerol 3-phosphate to form 1-acyl-sn-glycerol 3-phosphate (lysophosphatidic acid or LPA). Third, the enzyme 1-acyl-sn-glycerol-3-phosphate acyltransferase converts LPA into phosphatidic acid (PA or 1,2-diacyl-sn-glycerol 3-phosphate) by esterifying an acyl-group to the sn-2 position of the glycerol backbone. PA is then transferred to the inner mitochondrial membrane to continue cardiolipin synthesis. Fourth, magnesium-dependent phosphatidate cytidylyltransferase catalyzes the conversion of PA into CDP-diacylglycerol. Fifth, CDP-diacylglycerol--glycerol-3-phosphate 3-phosphatidyltransferase synthesizes phosphatidylglycerophosphate (PGP). Sixth, phosphatidylglycerophosphatase and protein-tyrosine phosphatase dephosphorylates PGP to form phosphatidylglycerol (PG). Last, cardiolipin synthase catalyzes the synthesis of cardiolipin by transferring a phosphatidyl group from a second CDP-diacylglycerol to PG. It requires a divalent metal cation cofactor.

Reactions among these elements
1. Dihydroxyacetone phosphate + NADH => Glycerol 3-phosphate + NAD; catalyst: Glycerol-3-phosphate dehydrogenase [NAD(+)], cytoplasmic (GPD1)
2. Anteisotridecanoyl-CoA + Glycerol 3-phosphate => Coenzyme A + LysoPA(a-13:0/0:0); catalyst: Glycerol-3-phosphate acyltransferase (GPAM)
3. LysoPA(a-13:0/0:0) + Anteisopentadecanoyl-CoA => PA(a-13:0/a-15:0) + Coenzyme A; catalyst: 1-Acyl-sn-glycerol-3-phosphate acyltransferase epsilon (AGPAT5)
4. Cytidine triphosphate + PA(a-13:0/a-15:0) => Pyrophosphate + CDP-DG(a-13:0/a-15:0); catalyst: Phosphatidate cytidylyltransferase 2 (CDS2)
5. CDP-DG(a-13:0/a-15:0) + Glycerol 3-phosphate => PGP(a-13:0/a-15:0) + Cytidine monophosphate; catalyst: CDP-diacylglycerol--glycerol-3-phosphate 3-phosphatidyltransferase, mitochondrial (PGS1)

Proteins
Glycerol-3-phosphate dehydrogenase [NAD(+)], cytoplasmic (GPD1, P21695); 1-Acyl-sn-glycerol-3-phosphate acyltransferase epsilon (AGPAT5, Q9NUQ2); Phosphatidate cytidylyltransferase 2 (CDS2, O95674); CDP-diacylglycerol--glycerol-3-phosphate 3-phosphatidyltransferase, mitochondrial (PGS1, Q32NB8); Phosphatidylglycerophosphatase and protein-tyrosine phosphatase 1 (PTPMT1, Q8WUK0); Cardiolipin synthase (CRLS1, Q9UJA2); Glycerol-3-phosphate acyltransferase

Genes in the diagram
GPAM

Metabolites
Anteisopentadecanoyl-CoA; Anteisotridecanoyl-CoA; CDP-DG(a-13:0/a-15:0); Coenzyme A; Cytidine monophosphate; Cytidine triphosphate; Dihydroxyacetone phosphate; Glycerol 3-phosphate; Hydrogen Ion; LysoPA(a-13:0/0:0); NAD; NADH; PA(a-13:0/a-15:0); PG(16:0/16:0); PGP(a-13:0/a-15:0); Phosphate; Pyrophosphate; Water

References
PMID 16678169, PMID 21173190, PMID 22409430, PMID 18238778, PMID 16460752, PMID 24549054, PMID 7772607, PMID 14702039, PMID 17974005